One subsystem of HP (mendessoares/MMinte), a genome-scale metabolic model of Helicobacter pylori 26695: 12 reactions and 12 genes.
The model file names no subsystems; reactions are grouped by the subsystem or pathway that their identifiers have in BiGG, VMH, KEGG or MetaCyc, so a group may be only a fragment of its pathway.

1. aspartate kinase, EC 2.7.2.4
   asp-L + ATP C10H12N5O13P3 <-> 4-Phospho-L-aspartate + ADP C10H12N5O10P2  (cytosol)
   Genes: HP1229

2. aspartate-semialdehyde dehydrogenase, EC 1.2.1.11
   L-Aspartate 4-semialdehyde + NADP+ + Phosphate <-> 4-Phospho-L-aspartate + H+ + NADPH  (cytosol)
   Genes: HP1189

3. homoserine dehydrogenase (NADPH), EC 1.1.1.3
   hom-L + NADP+ <-> L-Aspartate 4-semialdehyde + H+ + NADPH  (cytosol)
   Genes: HP0822

4. dihydrodipicolinate synthase
   L-Aspartate 4-semialdehyde [cytosol] + Pyruvate [[] -> 2,3-Dihydrodipicolinate [cytosol] + 2 H2O [cytosol] + H+ [cytosol]
   Genes: HP1013

5. dihydrodipicolinate reductase (NADPH), EC 1.3.1.26
   2,3-Dihydrodipicolinate + H+ + NADPH -> NADP+ + 2,3,4,5-Tetrahydrodipicolinate  (cytosol)
   Genes: HP0510

6. tetrahydrodipicolinate succinylase, EC 2.3.1.117
   H2O + Succinyl-CoA + 2,3,4,5-Tetrahydrodipicolinate -> CoA + N-Succinyl-2-L-amino-6-oxoheptanedioate  (cytosol)
   Genes: HP0626

7. succinyldiaminopimelate transaminase, EC 2.6.1.17
   2-Oxoglutarate + N-Succinyl-LL-2,6-diaminoheptanedioate <-> glu-L + N-Succinyl-2-L-amino-6-oxoheptanedioate  (cytosol)
   Genes: HP0624

8. homoserine kinase, EC 2.7.1.39
   ATP C10H12N5O13P3 + hom-L -> ADP C10H12N5O10P2 + H+ + O-Phospho-L-homoserine  (cytosol)
   Genes: HP1050

9. threonine synthase, EC 4.2.3.1
   H2O + O-Phospho-L-homoserine -> Phosphate + thr-L  (cytosol)
   Genes: HP0098

10. succinyl-diaminopimelate desuccinylase, EC 3.5.1.18
   H2O + N-Succinyl-LL-2,6-diaminoheptanedioate -> 26dap-LL + Succinate  (cytosol)
   Genes: HP0212

11. diaminopimelate epimerase, EC 5.1.1.7
   26dap-LL <-> Meso-2,6-Diaminoheptanedioate  (cytosol)
   Genes: HP0566

12. diaminopimelate decarboxylase, EC 4.1.1.20
   Meso-2,6-Diaminoheptanedioate + H+ -> CO2 + lys-L  (cytosol)
   Genes: HP0290

Subsystem: Threonine and Lysine Metabolism